Terpenoid backbone biosynthesis in Vibrio mimicus VM573
Subsystem of AGORA2 Vibrio mimicus VM573, a genome-scale metabolic model of Vibrio mimicus VM573, version 2.01. It holds 19 reactions and 20 genes.

1. 1-deoxy-D-xylulose 5-phosphate synthase, EC 4.1.3.37
   Glyceraldehyde 3-phosphate + H+ + Pyruvate → CO2 + 1-deoxy-D-xylulose 5-phosphate  (cytosol)
   Genes: VMD_RS09690 or WP_000171179.1

2. 1-deoxy-D-xylulose reductoisomerase, reversible, EC 1.1.1.267
   1-deoxy-D-xylulose 5-phosphate + H+ + NADPH ⇌ 2-C-methyl-D-erythritol 4-phosphate + NADP+  (cytosol)
   Genes: VMD_RS12695 or ispC

3. 2-C-methyl-D-erythritol 4-phosphate cytidylyltransferase, EC 2.7.7.60
   2-C-methyl-D-erythritol 4-phosphate + CTP + H+ → 4-(cytidine 5-diphospho)-2-C-methyl-D-erythritol + Diphosphate  (cytosol)
   Genes: VMD_RS00830 or WP_000738165.1

4. 4-(cytidine 5-diphospho)-2-C-methyl-D-erythritol kinase, EC 2.7.1.148
   4-(cytidine 5-diphospho)-2-C-methyl-D-erythritol + ATP → 2-phospho-4-(cytidine 5-diphospho)-2-C-methyl-D-erythritol + ADP + H+  (cytosol)
   Genes: VMD_RS12320

5. 2-C-methyl-D-erythritol 2,4-cyclodiphosphate synthase, EC 4.6.1.12
   2-phospho-4-(cytidine 5-diphospho)-2-C-methyl-D-erythritol → 2-C-methyl-D-erythritol 2,4-cyclodiphosphate + CMP  (cytosol)
   Genes: (VMD_RS00835 or ispF) or WP_000676424.1

6. 2C-methyl-D-erythritol 2,4 cyclodiphosphate dehydratase, EC 1.17.7.1
   2-C-methyl-D-erythritol 2,4-cyclodiphosphate + NADH → 1-hydroxy-2-methyl-2-(E)-butenyl 4-diphosphate + H2O + NAD+  (cytosol)
   Genes: VMD_RS17585

7. 1-hydroxy-2-methyl-2-(E)-butenyl 4-diphosphate reductase (dmpp), EC 1.17.1.2
   1-hydroxy-2-methyl-2-(E)-butenyl 4-diphosphate + H+ + NADH → Dimethylallyl diphosphate + H2O + NAD+  (cytosol)
   Genes: WP_005511977.1 or VMD_RS15770

8. Dimethylallyl-diphosphate:aspulvinone-E dimethylallyltransferase
   Aspulvinone E + 2 Dimethylallyl diphosphate ⇌ Aspulvinone H + 2 Diphosphate  (cytosol)
   Genes: VMD_RS02765

9. 4-hydroxy-3-methylbut-2-enyl diphosphate reductase (NADP), reversible, EC 1.17.1.2
   1-hydroxy-2-methyl-2-(E)-butenyl 4-diphosphate + H+ + NADPH ⇌ Dimethylallyl diphosphate + H2O + NADP+  (cytosol)
   Genes: VMD_RS15770 or WP_005511977.1

10. dimethylallyl-diphosphate:leachianone-G 2-dimethylallyltransferase
   Dimethylallyl diphosphate + Leachianone G ⇌ Diphosphate + Sophoraflavanone G  (cytosol)
   Genes: VMD_RS01020

11. dimethylallyl-diphosphate:naringenin 8-dimethylallyltransferase
   Dimethylallyl diphosphate + Naringenin ⇌ Flavaprenin + Diphosphate  (cytosol)
   Genes: VMD_RS15275 or DYA86_RS09635

12. 1-hydroxy-2-methyl-2-(E)-butenyl 4-diphosphate reductase (ipdp), EC 1.17.1.2
   1-hydroxy-2-methyl-2-(E)-butenyl 4-diphosphate + H+ + NADH → H2O + Isopentenyl diphosphate + NAD+  (cytosol)
   Genes: WP_005511977.1 or VMD_RS15770

13. geranylgeranyltranstransferase, EC 2.5.1.81
   2-trans,6-trans,10-trans-geranylgeranyl diphosphate(3-) + Isopentenyl diphosphate → all-trans-Pentaprenyl diphosphate + Diphosphate  (cytosol)
   Genes: WP_000345924.1 or VMD_RS01510

14. trans-pentaprenyltranstransferase, EC 2.5.1.90
   Isopentenyl diphosphate + all-trans-Pentaprenyl diphosphate → all-trans-Hexaprenyl diphosphate + Diphosphate  (cytosol)
   Genes: WP_000345924.1 or VMD_RS01510

15. trans-hexaprenyltranstransferase, EC 2.5.1.30
   all-trans-Hexaprenyl diphosphate + Isopentenyl diphosphate → all-trans-Heptaprenyl diphosphate + Diphosphate  (cytosol)
   Genes: VMD_RS01510 or WP_000345924.1

16. all-trans-Heptaprenyltransferase, EC 2.5.1.90
   all-trans-Heptaprenyl diphosphate + Isopentenyl diphosphate → all-trans-Octaprenyl diphosphate + Diphosphate  (cytosol)
   Genes: WP_000345924.1 or VMD_RS01510

17. isopentenyl-diphosphateNAD(P)+ oxidoreductase, EC 1.17.1.2
   1-hydroxy-2-methyl-2-(E)-butenyl 4-diphosphate + H+ + NADPH → H2O + Isopentenyl diphosphate + NADP+  (cytosol)
   Genes: WP_005511977.1 or VMD_RS15770

18. S-prenyl-L-cysteine:oxygen oxidoreductase
   H2O + O2 + Prenyl-L-cysteine → L-cysteine + Hydrogen peroxide + Prenal  (cytosol)
   Genes: WP_000884784.1

19. solanesyl-diphosphate:4-hydroxybenzoate nonaprenyltransferase
   4-hydroxybenzoate + all-trans-Nonaprenyl diphosphate; solanesyl diphosphate ⇌ Nonaprenyl-4-hydroxybenzoate + Diphosphate  (cytosol)
   Genes: VMD_RS02765